A KEGG organism pathway
Organism: Microbacterium sp. che218 (Prokaryotes > Bacteria > Actinomycetota > Microbacterium)
Genes are placed on KEGG's reference pathway by orthology. The organism may not use every step.
Only part of this genome's gene assignments is listed here.

Reactions
  Acrylamide => Acrylic acid. Acrylic acid + Ammonia <=> Acrylamide + H2O (R05551, EC 3.5.1.4). Catalysed by amidase: CHE218_11260, CHE218_17020, CHE218_19080, CHE218_25730.
  2-Phenylacetamide => Phenylacetic acid. 2-Phenylacetamide + H2O <=> Phenylacetic acid + Ammonia (R02540, EC 3.5.1.4). Catalysed by amidase: CHE218_11260, CHE218_17020, CHE218_19080, CHE218_25730.

This pathway is Styrene degradation - Microbacterium sp. che218.
KEGG pathway micm00643
Class: Metabolism > Xenobiotics biodegradation and metabolism
